One subsystem of bin_009 (David-Lee86/min-com-choc), a genome-scale metabolic model of an organism or community that the file does not name: 5 reactions and 10 genes.

1. 3-oxoacyl-[acyl-carrier protein] synthase
   a 2,3,4-saturated fatty acyl-[acp] + a malonyl-[acp] + H+ → a 3-oxoacyl-[acp] + CO2 + a soluble [acyl-carrier protein]  (cytosol)
   Genes: (bin_009_contig1_68666_69109_+) or (bin_009_contig1_69199_69867_+)

2. (3R)-3-Hydroxyacyl-[acyl-carrier-protein]:NADP+ oxidoreductase
   a 3-oxoacyl-[acp] + NADPH + H+ → a (3R)-3-hydroxyacyl-[acyl-carrier protein] + NADP+  (cytosol)
   Genes: (bin_009_contig26_6435_7178_+) or (bin_009_contig1_71086_71619_+) or (bin_009_contig21_145361_146188_-) or (bin_009_contig1_71658_71804_+)

3. (3R)-3-hydroxyacyl-[acyl-carrier protein] hydro-lyase (trans-2-enoyl-[acyl-carrier protein]-forming)
   a (3R)-3-hydroxyacyl-[acyl-carrier protein] → a trans-2-enoyl-[acyl-carrier protein] + H2O  (cytosol)
   Genes: bin_009_contig15_239430_239906_-

4. 2,3,4-saturated-fatty-acid-[acp] reductase
   a trans-2-enoyl-[acyl-carrier protein] + NADH + H+ → a 2,3,4-saturated fatty acyl-[acp] + NAD+  (cytosol)
   Genes: (bin_009_contig12_47762_48709_-) or (bin_009_contig12_23291_23644_-) or (bin_009_contig12_23668_24129_-)

5. 2,3,4-saturated fatty acyl-[acp] dehydrogenase
   NADPH + a trans-2-enoyl-[acyl-carrier protein] + H+ → a 2,3,4-saturated fatty acyl-[acp] + NADP+  (cytosol)
   Genes: (bin_009_contig12_23291_23644_-) or (bin_009_contig12_23668_24129_-)

Subsystem: fatty acid elongation -- saturated